Cysteine and methionine metabolism - Pantoea ananatis LMG 20103
KEGG pathway pam00270
Organism: Pantoea ananatis LMG 20103 (Prokaryotes > Bacteria > Enterobacteria > Pantoea)
Derived from the reference map by orthology, which does not show that the pathway is active here.
Class: Metabolism > Amino acid metabolism

Methionine salvage pathway (module M00034, complete in this genome):
1) L-Methionine => S-Adenosyl-L-methionine. Orthophosphate + Diphosphate + S-Adenosyl-L-methionine <=> ATP + L-Methionine + H2O (R00177, EC 2.5.1.6). Catalysed by S-adenosylmethionine synthetase: metK (PANA_3210).
2) S-Adenosyl-L-methionine => S-Adenosylmethioninamine. S-Adenosyl-L-methionine + H+ <=> S-Adenosylmethioninamine + CO2 (R00178, EC 4.1.1.50). Catalysed by S-adenosylmethionine decarboxylase: speD (PANA_0755).
3) S-Adenosylmethioninamine => 5'-Methylthioadenosine. S-Adenosylmethioninamine + Putrescine <=> 5'-Methylthioadenosine + Spermidine (R01920, EC 2.5.1.16). Catalysed by spermidine synthase: speE (PANA_0756).
4) 5'-Methylthioadenosine => 5-Methylthio-D-ribose. 5'-Methylthioadenosine + H2O <=> Adenine + 5-Methylthio-D-ribose (R01401, EC 3.2.2.9). Catalysed by adenosylhomocysteine nucleosidase: mtnN (PANA_0783).
5) 5-Methylthio-D-ribose => S-Methyl-5-thio-D-ribose 1-phosphate. ATP + 5-Methylthio-D-ribose <=> ADP + S-Methyl-5-thio-D-ribose 1-phosphate (R04143, EC 2.7.1.100). Catalysed by 5-methylthioribose kinase: mtnK (PANA_0875).
Alternative to steps 4-5: 5'-Methylthioadenosine => S-Methyl-5-thio-D-ribose 1-phosphate. 5'-Methylthioadenosine + Orthophosphate <=> Adenine + S-Methyl-5-thio-D-ribose 1-phosphate (R01402, EC 2.4.2.28). Catalysed by purine-nucleoside/S-methyl-5'-thioadenosine phosphorylase / adenosine deaminase: yfiH (PANA_3011), yfiH (PANA_3447).
6) S-Methyl-5-thio-D-ribose 1-phosphate <=> S-Methyl-5-thio-D-ribulose 1-phosphate (R04420, EC 5.3.1.23). Catalysed by methylthioribose-1-phosphate isomerase: PANA_0874.
7) S-Methyl-5-thio-D-ribulose 1-phosphate => 2,3-Diketo-5-methylthiopentyl-1-phosphate. S-Methyl-5-thio-D-ribulose 1-phosphate <=> 2,3-Diketo-5-methylthiopentyl-1-phosphate + H2O (R07392, EC 4.2.1.109). Catalysed by methylthioribulose-1-phosphate dehydratase: PANA_0871.
8) 2,3-Diketo-5-methylthiopentyl-1-phosphate => 2-Hydroxy-3-keto-5-methylthiopentenyl-1-phosphate. Reaction R07393. No gene is listed for this step.
9) 2-Hydroxy-3-keto-5-methylthiopentenyl-1-phosphate => 1,2-Dihydroxy-5-(methylthio)pent-1-en-3-one. Reaction R07394. No gene is listed for this step.
Alternative to steps 8-9: 2,3-Diketo-5-methylthiopentyl-1-phosphate => 1,2-Dihydroxy-5-(methylthio)pent-1-en-3-one. 2,3-Diketo-5-methylthiopentyl-1-phosphate + H2O <=> 1,2-Dihydroxy-5-(methylthio)pent-1-en-3-one + Orthophosphate (R07395, EC 3.1.3.77). Catalysed by enolase-phosphatase E1: PANA_0872.
10) 1,2-Dihydroxy-5-(methylthio)pent-1-en-3-one => 4-Methylthio-2-oxobutanoic acid. 1,2-Dihydroxy-5-(methylthio)pent-1-en-3-one + Oxygen <=> 4-Methylthio-2-oxobutanoic acid + Formate (R07364, EC 1.13.11.54). Catalysed by 1,2-dihydroxy-3-keto-5-methylthiopentene dioxygenase: mtnD (PANA_0873).
11) 4-Methylthio-2-oxobutanoic acid => L-Methionine. 4-Methylthio-2-oxobutanoic acid + L-Glutamate <=> L-Methionine + 2-Oxoglutarate (R07396, EC 2.6.1.57). Catalysed by aromatic-amino-acid transaminase: tyrB (PANA_0267).

Methionine biosynthesis, aspartate => homoserine => methionine (module M00017, complete in this genome):
1) L-Aspartate => 4-Phospho-L-aspartate. ATP + L-Aspartate <=> ADP + 4-Phospho-L-aspartate (R00480, EC 2.7.2.4). Catalysed by aspartate kinase: lysC (PANA_0247); bifunctional aspartokinase / homoserine dehydrogenase 1: thrA (PANA_0655); bifunctional aspartokinase / homoserine dehydrogenase 2: metL (PANA_3848).
2) 4-Phospho-L-aspartate => L-Aspartate 4-semialdehyde. L-Aspartate 4-semialdehyde + Orthophosphate + NADP+ <=> 4-Phospho-L-aspartate + NADPH + H+ (R02291, EC 1.2.1.11). Catalysed by aspartate-semialdehyde dehydrogenase: asd (PANA_3702).
3) L-Aspartate 4-semialdehyde <=> L-Homoserine. L-Homoserine + NAD+ <=> L-Aspartate 4-semialdehyde + NADH + H+ (R01773, EC 1.1.1.3). Catalysed by bifunctional aspartokinase / homoserine dehydrogenase 1: thrA; bifunctional aspartokinase / homoserine dehydrogenase 2: metL. Alternatively: L-Homoserine + NADP+ <=> L-Aspartate 4-semialdehyde + NADPH + H+ (R01775, EC 1.1.1.3). Catalysed by bifunctional aspartokinase / homoserine dehydrogenase 1: thrA; bifunctional aspartokinase / homoserine dehydrogenase 2: metL.
4) L-Homoserine <=> O-Succinyl-L-homoserine. Succinyl-CoA + L-Homoserine <=> CoA + O-Succinyl-L-homoserine (R01777, EC 2.3.1.46). Catalysed by homoserine O-succinyltransferase/O-acetyltransferase: metA (PANA_0232).
5) O-Succinyl-L-homoserine => L-Cystathionine. O-Succinyl-L-homoserine + L-Cysteine <=> L-Cystathionine + Succinate (R03260, EC 2.5.1.48). Catalysed by cystathionine gamma-synthase: metB (PANA_3849).
6) From the product of step 3: L-Homoserine => O-Phospho-L-homoserine. ATP + L-Homoserine <=> ADP + O-Phospho-L-homoserine (R01771, EC 2.7.1.39). Catalysed by homoserine kinase: thrB (PANA_0656).
7) O-Phospho-L-homoserine => L-Cystathionine. Reaction R13363. No gene is listed for this step.
8) L-Cystathionine => L-Homocysteine. L-Cystathionine + H2O <=> L-Homocysteine + Ammonia + Pyruvate (R01286, EC 4.4.1.13). Catalysed by cysteine-S-conjugate beta-lyase: metC (PANA_3352); cysteine-S-conjugate beta-lyase: patB (PANA_2216).
9) L-Homocysteine => L-Methionine. 5-Methyltetrahydrofolate + L-Homocysteine <=> Tetrahydrofolate + L-Methionine (R00946, EC 2.1.1.13). Catalysed by 5-methyltetrahydrofolate--homocysteine methyltransferase: metH (PANA_0241). Alternatively: 5-Methyltetrahydropteroyltri-L-glutamate + L-Homocysteine <=> Tetrahydropteroyltri-L-glutamate + L-Methionine (R04405, EC 2.1.1.14). Catalysed by 5-methyltetrahydropteroyltriglutamate--homocysteine methyltransferase: metE (PANA_1615), metE (PANA_0186).

Cysteine biosynthesis, serine => cysteine (module M00021, complete in this genome):
1) L-Serine <=> O-Acetyl-L-serine. L-Serine + Acetyl-CoA <=> O-Acetyl-L-serine + CoA (R00586, EC 2.3.1.30). Catalysed by serine O-acetyltransferase: cysE (PANA_3877).
2) O-Acetyl-L-serine + Hydrogen sulfide => L-Cysteine. O-Acetyl-L-serine + Hydrogen sulfide <=> L-Cysteine + Acetate (R00897, EC 2.5.1.47). Catalysed by cysteine synthase: cys11 (PANA_1004), cysK (PANA_2762).

Cysteine biosynthesis, methionine => cysteine (module M00609, partly present):
1) L-Methionine => S-Adenosyl-L-methionine. Reaction R00177 (metK), as in step 1 of module M00034.
2) S-Adenosyl-L-methionine => S-Adenosyl-L-homocysteine. Reaction R10404. No gene is listed for this step.
3) S-Adenosyl-L-homocysteine => S-Ribosyl-L-homocysteine. S-Adenosyl-L-homocysteine + H2O <=> S-Ribosyl-L-homocysteine + Adenine (R00194, EC 3.2.2.9). Catalysed by adenosylhomocysteine nucleosidase: mtnN.
4) S-Ribosyl-L-homocysteine => L-Homocysteine. S-Ribosyl-L-homocysteine <=> (S)-4,5-Dihydroxypentane-2,3-dione + L-Homocysteine (R01291, EC 4.4.1.21). Catalysed by S-ribosylhomocysteine lyase: luxS (PANA_3027).
5) L-Homocysteine => L-Cystathionine. Reaction R10305. No gene is listed for this step.
6) L-Cystathionine <=> L-Cysteine. Reaction R01001. No gene is listed for this step.

Further reactions:
S-Adenosyl-L-methionine => S-Adenosyl-L-homocysteine. S-Adenosyl-L-methionine + DNA cytosine <=> S-Adenosyl-L-homocysteine + 5-Methylcytosine in DNA (R04858, EC 2.1.1.37). Catalysed by DNA (cytosine-5)-methyltransferase 1: bsp6IM (PANA_2928), hsdRM (PANA_3164), ecoRIIM (PANA_2321).
L-Methionine => Methanethiol. L-Methionine + H2O <=> Methanethiol + Ammonia + 2-Oxobutanoate (R00654, EC 4.4.1.11). Catalysed by methionine-gamma-lyase: mdeA (PANA_0759).
S-Adenosyl-L-methionine => N-Acyl-L-homoserine lactone + 5'-Methylthioadenosine. Acyl-[acyl-carrier protein] + S-Adenosyl-L-methionine <=> Acyl-carrier protein + 5'-Methylthioadenosine + N-Acyl-L-homoserine lactone (R08940, EC 2.3.1.184). Catalysed by acyl homoserine lactone synthase: PANA_1417; acyl homoserine lactone synthase: eanI (PANA_1955).
1,2-Dihydroxy-5-(methylthio)pent-1-en-3-one => 3-(Methylthio)propanoate. 1,2-Dihydroxy-5-(methylthio)pent-1-en-3-one + Oxygen <=> 3-(Methylthio)propanoate + Formate + CO (R07363, EC 1.13.11.53). Catalysed by 1,2-dihydroxy-3-keto-5-methylthiopentene dioxygenase: mtnD.
L-Homocysteine => L-Methionine. S-Methyl-L-methionine + L-Homocysteine <=> 2 L-Methionine (R11063, EC 2.1.1.10). Catalysed by homocysteine S-methyltransferase: mmuM (PANA_2985).
L-Homoserine => O-Acetyl-L-homoserine. Acetyl-CoA + L-Homoserine <=> CoA + O-Acetyl-L-homoserine (R01776, EC 2.3.1.31). Catalysed by homoserine O-succinyltransferase/O-acetyltransferase: metA.
O-Acetyl-L-homoserine => L-Homocysteine. O-Acetyl-L-homoserine + Thiosulfate + Thioredoxin + H+ <=> L-Homocysteine + Sulfite + Thioredoxin disulfide + Acetate (R02026). Catalysed by cystathionine gamma-synthase: metB.
O-Acetyl-L-homoserine => L-Cystathionine. O-Acetyl-L-homoserine + L-Cysteine <=> L-Cystathionine + Acetate (R03217, EC 2.5.1.48). Catalysed by cystathionine gamma-synthase: metB.
O-Succinyl-L-homoserine => 2-Oxobutanoate. O-Succinyl-L-homoserine + H2O <=> 2-Oxobutanoate + Succinate + Ammonia (R00999, EC 2.5.1.48). Catalysed by cystathionine gamma-synthase: metB.
2-Oxobutanoate <=> (S)-2-Aminobutanoate. (S)-2-Aminobutanoate + 2-Oxoglutarate <=> 2-Oxobutanoate + L-Glutamate (R10991, EC 2.6.1.42). Catalysed by branched-chain amino acid aminotransferase: ilvE (PANA_3827).
(S)-2-Aminobutanoate => gamma-L-Glutamyl-L-2-aminobutyrate. ATP + L-Glutamate + (S)-2-Aminobutanoate <=> ADP + Orthophosphate + gamma-L-Glutamyl-L-2-aminobutyrate (R10993, EC 6.3.2.2). Catalysed by glutamate---cysteine ligase: gshA (PANA_3028).
gamma-L-Glutamyl-L-2-aminobutyrate => Ophthalmate. ATP + gamma-L-Glutamyl-L-2-aminobutyrate + Glycine <=> ADP + Orthophosphate + Ophthalmate (R10994, EC 6.3.2.3). Catalysed by glutathione synthase: gshB (PANA_3216).
O-Succinyl-L-homoserine => L-Homocysteine. O-Succinyl-L-homoserine + Hydrogen sulfide <=> L-Homocysteine + Succinate (R01288, EC 2.5.1.48). Catalysed by cystathionine gamma-synthase: metB.
L-Cysteine <=> Pyruvate. L-Cysteine + H2O <=> Hydrogen sulfide + Pyruvate + Ammonia (R00782, EC 4.4.1.13). Catalysed by cysteine-S-conjugate beta-lyase: metC; cysteine-S-conjugate beta-lyase: patB.
3-Sulfino-L-alanine => 3-Sulfinylpyruvate. 3-Sulfino-L-alanine + 2-Oxoglutarate <=> 3-Sulfinylpyruvate + L-Glutamate (R02619, EC 2.6.1.1). Catalysed by aspartate aminotransferase: aspC (PANA_1370).
Mercaptopyruvate => Pyruvate. Mercaptopyruvate + Thioredoxin <=> Hydrogen sulfide + Pyruvate + Thioredoxin disulfide (R03105, EC 2.8.1.2). Catalysed by thiosulfate/3-mercaptopyruvate sulfurtransferase: sseA (PANA_2865).
L-Cysteine <=> Mercaptopyruvate. L-Cysteine + 2-Oxoglutarate <=> Mercaptopyruvate + Glutamate (R00896, EC 2.6.1.1). Catalysed by aspartate aminotransferase: aspC.
L-Cysteate <=> 3-Sulfopyruvate. L-Cysteate + 2-Oxoglutarate <=> 3-Sulfopyruvate + L-Glutamate (R02433, EC 2.6.1.1). Catalysed by aspartate aminotransferase: aspC.
L-Cysteine <=> D-Cysteine (R00903, EC 5.1.1.10). Catalysed by amino-acid racemase: ygeA (PANA_4083).
D-Cysteine => Pyruvate. D-Cysteine + H2O <=> Hydrogen sulfide + Ammonia + Pyruvate (R01874, EC 4.4.1.15). Catalysed by D-cysteine desulfhydrase: dcyD (PANA_2262).
L-Cystine => Thiocysteine. L-Cystine + H2O <=> Pyruvate + Ammonia + Thiocysteine (R02408, EC 4.4.1.13). Catalysed by cysteine-S-conjugate beta-lyase: metC; cysteine-S-conjugate beta-lyase: patB.
L-Serine => Dehydroalanine. L-Serine <=> Dehydroalanine + H2O (R00590, EC 4.3.1.17). Catalysed by L-serine dehydratase: sdaA (PANA_2142).
O-Phospho-L-serine <=> 3-Phosphonooxypyruvate. O-Phospho-L-serine + 2-Oxoglutarate <=> 3-Phosphonooxypyruvate + L-Glutamate (R04173, EC 2.6.1.52). Catalysed by phosphoserine aminotransferase: serC (PANA_1350).
3-Phosphonooxypyruvate <=> 3-Phospho-D-glycerate. 3-Phospho-D-glycerate + NAD+ <=> 3-Phosphonooxypyruvate + NADH + H+ (R01513, EC 1.1.1.95). Catalysed by D-3-phosphoglycerate dehydrogenase / 2-oxoglutarate reductase: serA (PANA_3196), serA (PANA_2952), gyaR (PANA_1607).
O-Phospho-L-serine => L-Cysteine. O-Phospho-L-serine + Hydrogen sulfide <=> L-Cysteine + Orthophosphate (R07274, EC 2.5.1.47). Catalysed by cysteine synthase: cys11, cysK.
O-Acetyl-L-serine => S-Sulfo-L-cysteine. O-Acetyl-L-serine + Thiosulfate <=> S-Sulfo-L-cysteine + Acetate (R03132, EC 2.5.1.144). Catalysed by S-sulfo-L-cysteine synthase (O-acetyl-L-serine-dependent): cysM (PANA_2768).
L-Methionine S-oxide => L-Methionine. L-Methionine + Thioredoxin disulfide + H2O <=> L-Methionine S-oxide + Thioredoxin (R02025, EC 1.8.4.14). Catalysed by L-methionine (R)-S-oxide reductase: yebR (PANA_2159).

Modules complete in this genome:
Cysteine biosynthesis, serine => cysteine (M00021)
Methionine salvage pathway (M00034)
Methionine biosynthesis, aspartate => homoserine => methionine (M00017)
